Glycerophospholipid metabolism in an organism or community that the file does not name
Subsystem of MegaModel for ASV00289;seqs=86263;samples=412 from 1 members (ModelSEED/MicrobiomeNotebooks), a genome-scale metabolic model of an organism or community that the file does not name. It holds 148 reactions and 14 genes.
The model file names no subsystems; reactions are grouped by the subsystem or pathway that their identifiers have in BiGG, VMH, KEGG or MetaCyc, so a group may be only a fragment of its pathway.

reaction | equation | compartment | EC | gene rule | PMID
AIHPDCOATA: 14-methyl-hexa-decanoyl-ACP[acyl-carrier-protein] transferase | 14-methyl-hexa-decanoyl-ACP + CoA <=> acyl carrier protein + fa12coa,Anteiso-C17:0 CoA Anteisoheptadecanoyl-CoA | cytosol | 2.3.1.180 | BBD37_RS11940 | -
2MBCOATA: 2-methylbutanoyl-CoA[acyl-carrier-protein] transferase | 2-methylbutanoyl-CoA(4-) + acyl carrier protein <=> 2-methylbutanoyl-ACP,2-methylbutyryl-ACP + CoA | cytosol | 2.3.1.180 | BBD37_RS11940 | -
AIPDCOATA: 12-methyl-tetra-decanoyl-ACP[acyl-carrier-protein] transferase | 12-methyl-tetra-decanoyl-ACP + CoA <=> acyl carrier protein + fa4coa,Anteiso-C15:0 CoA Anteisopentadecanoyl-CoA | cytosol | 2.3.1.180 | BBD37_RS11940 | -
IBCOATA: 2-methylpropionyl-CoA[acyl-carrier-protein] transferase | acyl carrier protein + isobutyryl-CoA(4-) <=> 2-methylpropionyl-ACP,isobutyryl-ACP + CoA | cytosol | 2.3.1.180 | BBD37_RS11940 | -
IHDCOATA: 14-methyl-pentadecanoyl-ACP[acyl-carrier-protein] transferase | 14-methyl-pentadecanoyl-ACP + CoA <=> acyl carrier protein + fa6coa,Iso-C16:0 CoA Isohexadecanoyl-CoA | cytosol | 2.3.1.180 | BBD37_RS11940 | -
IHPDCOATA: 15-methyl-hexa-decanoyl-ACP[acyl-carrier-protein] transferase | 15-methyl-hexa-decanoyl-ACP + CoA <=> acyl carrier protein + fa11coa, Iso-C17:0 CoA Isoheptadecanoyl-CoA | cytosol | 2.3.1.180 | BBD37_RS11940 | -
IPDCOATA: 13-methyl-tetra-decanoyl-ACP[acyl-carrier-protein] transferase | 13-methyl-tetra-decanoyl-ACP + CoA <=> acyl carrier protein + fa3coa,Iso-C15:0 CoA Isopentadecanoyl-CoA | cytosol | 2.3.1.180 | BBD37_RS11940 | -
ITDCOATA: 12-methyl-tridecanoyl-ACP[acyl-carrier-protein] transferase | 12-methyl-tridecanoyl-ACP + CoA <=> acyl carrier protein + fa1coa,Iso-C14:0 CoA Isotetradecanoyl-CoA | cytosol | 2.3.1.180 | BBD37_RS11940 | -
IVCOATA: 3-methylbutanoyl-CoA[acyl-carrier-protein] transferase | Isovaleryl-CoA + acyl carrier protein <=> 3-methylbutanoyl-ACP,isovaleryl-ACP + CoA | cytosol | 2.3.1.180 | BBD37_RS11940 | -
PMTCOATA: hexadecanoyl-ACP[acyl-carrier-protein] transferase | CoA + Palmitoyl-ACP (n-C16:0ACP) <=> acyl carrier protein + Palmitoyl-CoA (n-C16:0CoA) | cytosol | 2.3.1.180 | BBD37_RS11940 | -
STCOATA: stearyl-ACP[acyl-carrier-protein] transferase | CoA + Octadecanoyl-ACP (n-C18:0ACP) <=> acyl carrier protein + Stearoyl-CoA (n-C18:0CoA) | cytosol | 2.3.1.180 | BBD37_RS11940 | -
TDCOATA: tetradecanoyl-ACP[acyl-carrier-protein] transferase | CoA + Myristoyl-ACP (n-C14:0ACP) <=> acyl carrier protein + Tetradecanoyl-CoA (n-C14:0CoA) | cytosol | 2.3.1.180 | BBD37_RS11940 | -
ACOAAGPAT140: myristoyl-1-acylglycerol-3-phosphate O-acyltransferase | 1-tetradecanoyl-sn-glycerol 3-phosphate + Tetradecanoyl-CoA (n-C14:0CoA) => 1,2-ditetradecanoyl-sn-glycerol 3-phosphate + CoA | cytosol | 2.3.1.51 | BBD37_RS02700 | -
DASYN140: CDP-diacylglycerol synthetase (n-C14:0) | CTP + H+ + 1,2-ditetradecanoyl-sn-glycerol 3-phosphate => CDP-1,2-ditetradecanoylglycerol + Diphosphate | cytosol | 2.7.7.41 | BBD37_RS02430 | -
PGSA140: Phosphatidylglycerol synthase (n-C14:0) | CDP-1,2-ditetradecanoylglycerol + Glycerol 3-phosphate => Phosphatidylglycerophosphate (ditetradecanoyl, n-C14:0) + CMP + H+ | cytosol | 2.7.8.5 | BBD37_RS03060 | -
ACOAAGPAT180: stearoyl-1-acylglycerol-3-phosphate O-acyltransferase | 1-octadecanoyl-sn-glycerol 3-phosphate + Stearoyl-CoA (n-C18:0CoA) => 1,2-dioctadecanoyl-sn-glycerol 3-phosphate + CoA | cytosol | 2.3.1.51 | BBD37_RS02700 | -
DASYN180: CDP-diacylglycerol synthetase (n-C18:0) | CTP + H+ + 1,2-dioctadecanoyl-sn-glycerol 3-phosphate => CDP-1,2-dioctadecanoylglycerol + Diphosphate | cytosol | 2.7.7.41 | BBD37_RS02430 | -
PGSA180: Phosphatidylglycerol synthase (n-C18:0) | CDP-1,2-dioctadecanoylglycerol + Glycerol 3-phosphate => CMP + H+ + Phosphatidylglycerophosphate (dioctadecanoyl, n-C18:0) | cytosol | 2.7.8.5 | BBD37_RS03060 | -
PGPP180: phosphatidylglycerol phosphate phosphatase (n-C18:0) | Phosphatidylglycerophosphate (dioctadecanoyl, n-C18:0) + H2O => Phosphatidylglycerol (dioctadecanoyl, n-C18:0) + phosphate | cytosol | 3.1.3.27 | - | -
CLPNS180: stearoyl-cardiolipin synthase | 2 Phosphatidylglycerol (dioctadecanoyl, n-C18:0) <=> cardiolipin (tetraoctadecanoyl, n-C18:0) + Glycerol | cytosol | 2.7.8.- | BBD37_RS00700 or BBD37_RS07490 or BBD37_RS07375 | -
CLPNS140: myristoyl-cardiolipin synthase | 2 Phosphatidylglycerol (ditetradecanoyl, n-C14:0) <=> cardiolipin (tetratetradecanoyl, n-C14:0) + Glycerol | cytosol | 2.7.8.- | BBD37_RS00700 or BBD37_RS07490 or BBD37_RS07375 | -
CLPNS160: palmitoyl-cardiolipin synthase | 2 Phosphatidylglycerol (dihexadecanoyl, n-C16:0) <=> cardiolipin (tetrahexadecanoyl, n-C16:0) + Glycerol | cytosol | 2.7.8.- | BBD37_RS07375 or BBD37_RS07490 or BBD37_RS00700 | -
CLPNSAI15: anteisopentadecanoyl-cardiolipin synthase | 2 Phosphatidylglycerol (12-methyl-tetradecanoyl, anteiso-C15) <=> cardiolipin (12-methyl-tetradecanoyl, anteiso-C15) + Glycerol | cytosol | 2.7.8.- | BBD37_RS07490 or BBD37_RS07375 or BBD37_RS00700 | -
CLPNSAI17: anteisoheptadecanoyl-cardiolipin synthase | 2 Phosphatidylglycerol (14-methyl-hexadecanoyl, anteiso-C17) <=> cardiolipin (14-methyl-hexadecanoyl, anteiso-C17) + Glycerol | cytosol | 2.7.8.- | BBD37_RS07490 or BBD37_RS07375 or BBD37_RS00700 | -
CLPNSI14: isotetradecanoyl-cardiolipin synthase | 2 Phosphatidylglycerol (12-methyltridecanoyl, iso-C14) <=> cardiolipin (12-methyl-tridecanoyl, iso-C14) + Glycerol | cytosol | 2.7.8.- | BBD37_RS00700 or BBD37_RS07490 or BBD37_RS07375 | -
CLPNSI15: isopentadecanoyl-cardiolipin synthase | 2 Phosphatidylglycerol (13-methyltetradecanoyl, iso-C15) <=> cardiolipin (13-methyl-tetradecanoyl, iso-C15) + Glycerol | cytosol | 2.7.8.- | BBD37_RS07375 or BBD37_RS07490 or BBD37_RS00700 | -
CLPNSI16: isohexadecanoyl-cardiolipin synthase | 2 Phosphatidylglycerol (14-methylpentadecanoyl, iso-C16) <=> cardiolipin (14-methyl-pentadecanoyl, iso-C16) + Glycerol | cytosol | 2.7.8.- | BBD37_RS07490 or BBD37_RS00700 or BBD37_RS07375 | -
CLPNSI17: isoheptadecanoyl-cardiolipin synthase | 2 Phosphatidylglycerol (15-methyl-hexadecanoyl, iso-C17) <=> cardiolipin (15-methyl-hexadecanoyl, iso-C17) + Glycerol | cytosol | 2.7.8.- | BBD37_RS07490 or BBD37_RS07375 or BBD37_RS00700 | -
PSSA180: Phosphatidylserine syntase (n-C18:0) | CDP-1,2-dioctadecanoylglycerol + L-serine => CMP + H+ + phosphatidylserine (dioctadecanoyl, n-C18:0) | cytosol | 2.7.8.8 | - | -
PSD180: Phosphatidylserine decarboxylase (n-C18:0) | phosphatidylserine (dioctadecanoyl, n-C18:0) + H+ => phosphatidylethanolamine (dioctadecanoyl, n-C18:0) + CO2 | cytosol | 4.1.1.65 | - | -
ACOAAGPAT160: palmitoyl-1-acylglycerol-3-phosphate O-acyltransferase | 1-hexadecanoyl-sn-glycerol 3-phosphate + Palmitoyl-CoA (n-C16:0CoA) => 1,2-dihexadecanoyl-sn-glycerol 3-phosphate + CoA | cytosol | 2.3.1.51 | BBD37_RS02700 | -
DASYN160: CDP-diacylglycerol synthetase (n-C16:0) | CTP + H+ + 1,2-dihexadecanoyl-sn-glycerol 3-phosphate => CDP-1,2-dihexadecanoylglycerol + Diphosphate | cytosol | 2.7.7.41 | BBD37_RS02430 | -
PGSA160: Phosphatidylglycerol synthase (n-C16:0) | CDP-1,2-dihexadecanoylglycerol + Glycerol 3-phosphate => Phosphatidylglycerophosphate (dihexadecanoyl, n-C16:0) + CMP + H+ | cytosol | 2.7.8.5 | BBD37_RS03060 | -
ACOAAGPATI14: isotetradecanoyl-1-acylglycerol-3-phosphate O-acyltransferase | 1-isotetradecanoyl-sn-glycerol 3-phosphate (12-methyl-tridecanoyl, iso-C14) + fa1coa,Iso-C14:0 CoA Isotetradecanoyl-CoA => 1,2-diisotetradecanoyl-sn-glycerol 3-phosphate (12-methyl-tridecanoyl, iso-C14) + CoA + H+ | cytosol | 2.3.1.51 | BBD37_RS02700 | -
DASYNI14: isotetradecanoyl-phosphatidate cytidylyltransferase | CTP + H+ + 1,2-diisotetradecanoyl-sn-glycerol 3-phosphate (12-methyl-tridecanoyl, iso-C14) => CDP-1,2-diisotetradecanoylglycerol (12-methyl-tridecanoyl, iso-C14) + Diphosphate | cytosol | 2.7.7.41 | BBD37_RS02430 | -
PGSAI14: isotetradecanoyl-CDPdiacylglycerolsn-glycerol-3-phosphate 3-phosphatidyltransferase | CDP-1,2-diisotetradecanoylglycerol (12-methyl-tridecanoyl, iso-C14) + Glycerol 3-phosphate => Phosphatidylglycerophosphate (12-methyltridecanoyl, iso-C14) + CMP + H+ | cytosol | 2.7.8.5 | BBD37_RS03060 | -
G3PATI14: isotetradecanoyl-glycerol-3-phosphate O-acyltransferase | Glycerol 3-phosphate + H+ + fa1coa,Iso-C14:0 CoA Isotetradecanoyl-CoA => 1-isotetradecanoyl-sn-glycerol 3-phosphate (12-methyl-tridecanoyl, iso-C14) + CoA | cytosol | 2.3.1.15 | BBD37_RS03135 and BBD37_RS03160 | -
ACOAAGPATI15: isopentadecanoyl-1-acylglycerol-3-phosphate O-acyltransferase | 1-isopentadecanoyl-sn-glycerol 3-phosphate (13-methyl-tetradecanoyl, iso-C15) + fa3coa,Iso-C15:0 CoA Isopentadecanoyl-CoA => 1,2-diisopentadecanoyl-sn-glycerol 3-phosphate (13-methyl-tetradecanoyl, iso-C15) + CoA + H+ | cytosol | 2.3.1.51 | BBD37_RS02700 | -
DASYNI15: isopentadecanoyl-phosphatidate cytidylyltransferase | CTP + H+ + 1,2-diisopentadecanoyl-sn-glycerol 3-phosphate (13-methyl-tetradecanoyl, iso-C15) => CDP-1,2-diisopentadecanoylglycerol (13-methyl-tetradecanoyl, iso-C15) + Diphosphate | cytosol | 2.7.7.41 | BBD37_RS02430 | -
PGSAI15: isopentadecanoyl-CDPdiacylglycerolsn-glycerol-3-phosphate 3-phosphatidyltransferase | CDP-1,2-diisopentadecanoylglycerol (13-methyl-tetradecanoyl, iso-C15) + Glycerol 3-phosphate => Phosphatidylglycerophosphate (13-methyltetradecanoyl, iso-C15) + CMP + H+ | cytosol | 2.7.8.5 | BBD37_RS03060 | -
G3PATI15: isopentadecanoyl-glycerol-3-phosphate O-acyltransferase | Glycerol 3-phosphate + H+ + fa3coa,Iso-C15:0 CoA Isopentadecanoyl-CoA => 1-isopentadecanoyl-sn-glycerol 3-phosphate (13-methyl-tetradecanoyl, iso-C15) + CoA | cytosol | 2.3.1.15 | BBD37_RS03135 and BBD37_RS03160 | -
ACOAAGPATI17: isoheptadecanoyl-1-acylglycerol-3-phosphate O-acyltransferase | 1-isoheptadecanoyl-sn-glycerol 3-phosphate (15-methyl-hexadecanoyl, iso-C17) + fa11coa, Iso-C17:0 CoA Isoheptadecanoyl-CoA => 1,2-diisoheptadecanoyl-sn-glycerol 3-phosphate (15-methyl-hexadecanoyl, iso-C17) + CoA | cytosol | 2.3.1.51 | BBD37_RS02700 | -
DASYNI17: isoheptadecanoyl-phosphatidate cytidylyltransferase | CTP + H+ + 1,2-diisoheptadecanoyl-sn-glycerol 3-phosphate (15-methyl-hexadecanoyl, iso-C17) => CDP-1,2-diisoheptadecanoylglycerol (15-methyl-hexadecanoyl, iso-C17) + Diphosphate | cytosol | 2.7.7.41 | BBD37_RS02430 | -
PGSAI17: isoheptadecanoyl-CDPdiacylglycerolsn-glycerol-3-phosphate 3-phosphatidyltransferase | CDP-1,2-diisoheptadecanoylglycerol (15-methyl-hexadecanoyl, iso-C17) + Glycerol 3-phosphate => CMP + H+ + Phosphatidylglycerophosphate (15-methyl-hexadecanoyl, iso-C17) | cytosol | 2.7.8.5 | BBD37_RS03060 | -
PGPPI17: isoheptadecanoyl-Phosphatidylglycerophosphate phosphohydrolase | Phosphatidylglycerophosphate (15-methyl-hexadecanoyl, iso-C17) + H2O => Phosphatidylglycerol (15-methyl-hexadecanoyl, iso-C17) + phosphate | cytosol | 3.1.3.27 | - | -
PSSAI17: isoheptadecanoyl-CDPdiacylglycerol-serine O-phosphatidyltransferase | CDP-1,2-diisoheptadecanoylglycerol (15-methyl-hexadecanoyl, iso-C17) + L-serine => CMP + H+ + Phosphatidylserine (15-methyl-hexadecanoyl, iso-C17) | cytosol | 2.7.8.8 | - | -
PSDI17: isoheptadecanoyl-phosphatidylserine decarboxylase | Phosphatidylserine (15-methyl-hexadecanoyl, iso-C17) + H+ => Phosphatidylethanolamine (15-methyl-hexadecanoyl, iso-C17) + CO2 | cytosol | 4.1.1.65 | - | -
PAI17P: isoheptadecanoyl-phosphatidic acid phosphatase | H2O + 1,2-diisoheptadecanoyl-sn-glycerol 3-phosphate (15-methyl-hexadecanoyl, iso-C17) => 1,2-Diisoheptadecanoyl-sn-glycerol + phosphate | cytosol | 3.1.3.4 | - | -
IHDGK: isoheptadecanoyl-Diacylglycerol kinase | 1,2-Diisoheptadecanoyl-sn-glycerol + ATP => ADP + H+ + 1,2-diisoheptadecanoyl-sn-glycerol 3-phosphate (15-methyl-hexadecanoyl, iso-C17) | cytosol | 2.7.1.107 | BBD37_RS07035 | -
G3PATI17: isoheptadecanoyl-glycerol-3-phosphate O-acyltransferase | Glycerol 3-phosphate + fa11coa, Iso-C17:0 CoA Isoheptadecanoyl-CoA => 1-isoheptadecanoyl-sn-glycerol 3-phosphate (15-methyl-hexadecanoyl, iso-C17) + CoA | cytosol | 2.3.1.15 | BBD37_RS03160 and BBD37_RS03135 | -
ACOAAGPATI16: isohexadecanoyl-1-acylglycerol-3-phosphate O-acyltransferase | 1-isohexadecanoyl-sn-glycerol 3-phosphate (14-methyl-pentadecanoyl, iso-C16) + fa6coa,Iso-C16:0 CoA Isohexadecanoyl-CoA => 1,2-diisohexadecanoyl-sn-glycerol 3-phosphate (14-methyl-pentadecanoyl, iso-C16) + CoA + H+ | cytosol | 2.3.1.51 | BBD37_RS02700 | -
DASYNI16: isohexadecanoyl-phosphatidate cytidylyltransferase | CTP + H+ + 1,2-diisohexadecanoyl-sn-glycerol 3-phosphate (14-methyl-pentadecanoyl, iso-C16) => CDP-1,2-diisohexadecanoylglycerol (14-methyl-pentadecanoyl, iso-C16) + Diphosphate | cytosol | 2.7.7.41 | BBD37_RS02430 | -
PGSAI16: isohexadecanoyl-CDPdiacylglycerolsn-glycerol-3-phosphate 3-phosphatidyltransferase | CDP-1,2-diisohexadecanoylglycerol (14-methyl-pentadecanoyl, iso-C16) + Glycerol 3-phosphate => Phosphatidylglycerophosphate (14-methylpentadecanoyl, iso-C16) + CMP + H+ | cytosol | 2.7.8.5 | BBD37_RS03060 | -
G3PATI16: isohexadecanoyl-glycerol-3-phosphate O-acyltransferase | Glycerol 3-phosphate + H+ + fa6coa,Iso-C16:0 CoA Isohexadecanoyl-CoA => 1-isohexadecanoyl-sn-glycerol 3-phosphate (14-methyl-pentadecanoyl, iso-C16) + CoA | cytosol | 2.3.1.15 | BBD37_RS03135 and BBD37_RS03160 | -
ACOAAGPATAI15: anteisopentadecanoyl-1-acylglycerol-3-phosphate O-acyltransferase | 1-anteisopentadecanoyl-sn-glycerol 3-phosphate (12-methyl-tetradecanoyl, anteiso-C15) + fa4coa,Anteiso-C15:0 CoA Anteisopentadecanoyl-CoA => 1,2-dianteisopentadecanoyl-sn-glycerol 3-phosphate (12-methyl-tetradecanoyl, anteiso-C15) + CoA + H+ | cytosol | 2.3.1.51 | BBD37_RS02700 | -
DASYNAI15: anteisopentadecanoyl-phosphatidate cytidylyltransferase | CTP + H+ + 1,2-dianteisopentadecanoyl-sn-glycerol 3-phosphate (12-methyl-tetradecanoyl, anteiso-C15) => CDP-1,2-dianteisopentadecanoylglycerol (12-methyl-tetradecanoyl, anteiso-C15) + Diphosphate | cytosol | 2.7.7.41 | BBD37_RS02430 | -
PGSAAI15: anteisopentadecanoyl-CDPdiacylglycerolsn-glycerol-3-phosphate 3-phosphatidyltransferase | CDP-1,2-dianteisopentadecanoylglycerol (12-methyl-tetradecanoyl, anteiso-C15) + Glycerol 3-phosphate => Phosphatidylglycerophosphate (12-methyl-tetradecanoyl, anteiso-C15) + CMP + H+ | cytosol | 2.7.8.5 | BBD37_RS03060 | -
G3PATAI15: anteisopentadecanoyl-glycerol-3-phosphate O-acyltransferase | fa4coa,Anteiso-C15:0 CoA Anteisopentadecanoyl-CoA + Glycerol 3-phosphate + H+ => 1-anteisopentadecanoyl-sn-glycerol 3-phosphate (12-methyl-tetradecanoyl, anteiso-C15) + CoA | cytosol | 2.3.1.15 | BBD37_RS03160 and BBD37_RS03135 | -
ACOAAGPATAI17: anteisoheptadecanoyl-1-acylglycerol-3-phosphate O-acyltransferase | 1-anteisoheptadecanoyl-sn-glycerol 3-phosphate (14-methyl-hexadecanoyl, anteiso-C17) + fa12coa,Anteiso-C17:0 CoA Anteisoheptadecanoyl-CoA => 1,2-dianteisoheptadecanoyl-sn-glycerol 3-phosphate (14-methyl-hexadecanoyl, anteiso-C17) + CoA | cytosol | 2.3.1.51 | BBD37_RS02700 | -
DASYNAI17: anteisoheptadecanoyl-phosphatidate cytidylyltransferase | CTP + H+ + 1,2-dianteisoheptadecanoyl-sn-glycerol 3-phosphate (14-methyl-hexadecanoyl, anteiso-C17) => CDP-1,2-dianteisoheptadecanoylglycerol (14-methyl-hexadecanoyl, anteiso-C17) + Diphosphate | cytosol | 2.7.7.41 | BBD37_RS02430 | -
PGSAAI17: anteisoheptadecanoyl-CDPdiacylglycerolsn-glycerol-3-phosphate 3-phosphatidyltransferase | CDP-1,2-dianteisoheptadecanoylglycerol (14-methyl-hexadecanoyl, anteiso-C17) + Glycerol 3-phosphate => CMP + H+ + Phosphatidylglycerophosphate (14-methyl-hexadecanoyl, anteiso-C17) | cytosol | 2.7.8.5 | BBD37_RS03060 | -
PGPPAI17: anteisoheptadecanoyl-Phosphatidylglycerophosphate phosphohydrolase | Phosphatidylglycerophosphate (14-methyl-hexadecanoyl, anteiso-C17) + H2O => Phosphatidylglycerol (14-methyl-hexadecanoyl, anteiso-C17) + phosphate | cytosol | 3.1.3.27 | - | -
PSSAAI17: anteisoheptadecanoyl-CDPdiacylglycerol-serine O-phosphatidyltransferase | CDP-1,2-dianteisoheptadecanoylglycerol (14-methyl-hexadecanoyl, anteiso-C17) + L-serine => CMP + H+ + Phosphatidylserine (14-methyl-hexadecanoyl, anteiso-C17) | cytosol | 2.7.8.8 | - | -
PSDAI17: anteisoheptadecanoyl-phosphatidylserine decarboxylase | Phosphatidylserine (14-methyl-hexadecanoyl, anteiso-C17) + H+ => Phosphatidylethanolamine (14-methyl-hexadecanoyl, anteiso-C17) + CO2 | cytosol | 4.1.1.65 | - | -
PAAI17P: anteisoheptadecanoyl-phosphatidic acid phosphatase | H2O + 1,2-dianteisoheptadecanoyl-sn-glycerol 3-phosphate (14-methyl-hexadecanoyl, anteiso-C17) => 1,2-Dianteisoheptadecanoyl-sn-glycerol + phosphate | cytosol | 3.1.3.4 | - | -
AIHDUDPMG: anteisoheptadecanoyl-UDP-glucosyltransferase (monoglucosyl) | 1,2-Dianteisoheptadecanoyl-sn-glycerol + UDPglucose <=> Monoglucosyl-1,2 dianteisoheptadecanoylglycerol + UDP + H+ | cytosol | - | - | -
AIHDUPDG: anteisoheptadecanoyl-UDP-glucosyltransferase (diglucosyl) | Monoglucosyl-1,2 dianteisoheptadecanoylglycerol + UDPglucose <=> Diglucosyl-1,2 dianteisoheptadecanoylglycerol + H+ + UDP | cytosol | - | - | -
IAHDGK: anteisoheptadecanoyl-Diacylglycerol kinase | 1,2-Dianteisoheptadecanoyl-sn-glycerol + ATP => ADP + H+ + 1,2-dianteisoheptadecanoyl-sn-glycerol 3-phosphate (14-methyl-hexadecanoyl, anteiso-C17) | cytosol | 2.7.1.107 | BBD37_RS07035 | -
G3PATAI17: anteisoheptadecanoyl-glycerol-3-phosphate O-acyltransferase | fa12coa,Anteiso-C17:0 CoA Anteisoheptadecanoyl-CoA + Glycerol 3-phosphate => 1-anteisoheptadecanoyl-sn-glycerol 3-phosphate (14-methyl-hexadecanoyl, anteiso-C17) + CoA | cytosol | 2.3.1.15 | BBD37_RS03160 and BBD37_RS03135 | -
DAGK120: diacylglycerol kinase (n-C12:0) | 1,2-Diacyl-sn-glycerol (didodecanoyl, n-C12:0) + ATP => ADP + H+ + 1,2-didodecanoyl-sn-glycerol 3-phosphate | cytosol | 2.7.1.107 | BBD37_RS07035 | -
DASYN120: CDP-diacylglycerol synthetase (n-C12:0) | CTP + H+ + 1,2-didodecanoyl-sn-glycerol 3-phosphate => CDP-1,2-didodecanoylglycerol + Diphosphate | cytosol | 2.7.7.41 | BBD37_RS02430 | -
PGSA120: Phosphatidylglycerol synthase (n-C12:0) | CDP-1,2-didodecanoylglycerol + Glycerol 3-phosphate => Phosphatidylglycerophosphate (didodecanoyl, n-C12:0) + CMP + H+ | cytosol | 2.7.8.5 | BBD37_RS03060 | -
DAGK140: diacylglycerol kinase (n-C14:0) | 1,2-Diacyl-sn-glycerol (ditetradecanoyl, n-C14:0) + ATP => ADP + H+ + 1,2-ditetradecanoyl-sn-glycerol 3-phosphate | cytosol | 2.7.1.107 | BBD37_RS07035 | -
DAGK141: diacylglycerol kinase (n-C14:1) | 1,2-Diacyl-sn-glycerol (ditetradec-7-enoyl, n-C14:1) + ATP => ADP + H+ + 1,2-ditetradec-7-enoyl-sn-glycerol 3-phosphate | cytosol | 2.7.1.107 | BBD37_RS07035 | -
DASYN141: CDP-diacylglycerol synthetase (n-C14:1) | CTP + H+ + 1,2-ditetradec-7-enoyl-sn-glycerol 3-phosphate => CDP-1,2-ditetradec-7-enoylglycerol + Diphosphate | cytosol | 2.7.7.41 | BBD37_RS02430 | -
PGSA141: Phosphatidylglycerol synthase (n-C14:1) | CDP-1,2-ditetradec-7-enoylglycerol + Glycerol 3-phosphate => Phosphatidylglycerophosphate (ditetradec-7-enoyl, n-C14:1) + CMP + H+ | cytosol | 2.7.8.5 | BBD37_RS03060 | -
DAGK160: diacylglycerol kinase (n-C16:0) | 1,2-Diacyl-sn-glycerol (dihexadecanoyl, n-C16:0) + ATP => ADP + H+ + 1,2-dihexadecanoyl-sn-glycerol 3-phosphate | cytosol | 2.7.1.107 | BBD37_RS07035 | -
DAGK161: diacylglycerol kinase (n-C16:1) | 1,2-Diacyl-sn-glycerol (dihexadec-9-enoyl, n-C16:1) + ATP => ADP + H+ + 1,2-dihexadec-9-enoyl-sn-glycerol 3-phosphate | cytosol | 2.7.1.107 | BBD37_RS07035 | -
DASYN161: CDP-diacylglycerol synthetase (n-C16:1) | CTP + H+ + 1,2-dihexadec-9-enoyl-sn-glycerol 3-phosphate => CDP-1,2-dihexadec-9-enoylglycerol + Diphosphate | cytosol | 2.7.7.41 | BBD37_RS02430 | -
PGSA161: Phosphatidylglycerol synthase (n-C16:1) | CDP-1,2-dihexadec-9-enoylglycerol + Glycerol 3-phosphate => Phosphatidylglycerophosphate (dihexadec-9-enoyl, n-C16:1) + CMP + H+ | cytosol | 2.7.8.5 | BBD37_RS03060 | -
DAGK180: diacylglycerol kinase (n-C18:0) | 1,2-Diacyl-sn-glycerol (dioctadecanoyl, n-C18:0) + ATP => ADP + H+ + 1,2-dioctadecanoyl-sn-glycerol 3-phosphate | cytosol | 2.7.1.107 | BBD37_RS07035 | -
DAGK181: diacylglycerol kinase (n-C18:1) | 1,2-Diacyl-sn-glycerol (dioctadec-11-enoyl, n-C18:1) + ATP => ADP + H+ + 1,2-dioctadec-11-enoyl-sn-glycerol 3-phosphate | cytosol | 2.7.1.107 | BBD37_RS07035 | -
DASYN181: CDP-diacylglycerol synthetase (n-C18:1) | CTP + H+ + 1,2-dioctadec-11-enoyl-sn-glycerol 3-phosphate => CDP-1,2-dioctadec-11-enoylglycerol + Diphosphate | cytosol | 2.7.7.41 | BBD37_RS02430 | -
PGSA181: Phosphatidylglycerol synthase (n-C18:1) | CDP-1,2-dioctadec-11-enoylglycerol + Glycerol 3-phosphate => Phosphatidylglycerophosphate (dioctadec-11-enoyl, n-C18:1) + CMP + H+ | cytosol | 2.7.8.5 | BBD37_RS03060 | -
GPDDA1: Glycerophosphodiester Phosphodiesterase (Glycerophosphocholine) | sn-Glycero-3-phosphocholine + H2O => Choline + Glycerol 3-phosphate + H+ | cytosol | 3.1.4.2, 3.1.4.46 | BBD37_RS10910 or BBD37_RS01725 | -
G3PAT120: glycerol-3-phosphate acyltransferase (C12:0) | Glycerol 3-phosphate + Dodecanoyl-ACP (n-C12:0ACP) => 1-acyl-sn-glycerol 3-phosphate(2-) + acyl carrier protein | cytosol | 2.3.1.15 | BBD37_RS03160 and BBD37_RS03135 | -
AGPAT120: 1-tetradecanoyl-sn-glycerol 3-phosphate O-acyltransferase (n-C12:0) | 1-acyl-sn-glycerol 3-phosphate(2-) + Dodecanoyl-ACP (n-C12:0ACP) => 1,2-didodecanoyl-sn-glycerol 3-phosphate + acyl carrier protein | cytosol | 2.3.1.51 | BBD37_RS02700 | -
LPLIPAL1A120: Lysophospholipase L1 (2-acylglycerophosphotidate, n-C12:0) | 1-acyl-sn-glycerol 3-phosphate(2-) + H2O => laurate + Glycerol 3-phosphate + H+ | cytosol | 3.1.1.5 | BBD37_RS07685 | -
G3PAT140: glycerol-3-phosphate acyltransferase (C14:0) | Glycerol 3-phosphate + Myristoyl-ACP (n-C14:0ACP) => 1-tetradecanoyl-sn-glycerol 3-phosphate + acyl carrier protein | cytosol | 2.3.1.15 | BBD37_RS03160 and BBD37_RS03135 | -
AGPAT140: 1-tetradecanoyl-sn-glycerol 3-phosphate O-acyltransferase (n-C14:0) | 1-tetradecanoyl-sn-glycerol 3-phosphate + Myristoyl-ACP (n-C14:0ACP) => acyl carrier protein + 1,2-ditetradecanoyl-sn-glycerol 3-phosphate | cytosol | 2.3.1.51 | BBD37_RS02700 | -
LPLIPAL1A140: Lysophospholipase L1 (2-acylglycerophosphotidate, n-C14:0) | 1-tetradecanoyl-sn-glycerol 3-phosphate + H2O => Glycerol 3-phosphate + H+ + tetradecanoate (n-C14:0) | cytosol | 3.1.1.5 | BBD37_RS07685 | -
G3PAT141: glycerol-3-phosphate acyltransferase (C14:1) | Glycerol 3-phosphate + cis-tetradec-7-enoyl-[acyl-carrier protein] (n-C14:1) => 1-tetradec-7-enoyl-sn-glycerol 3-phosphate + acyl carrier protein | cytosol | 2.3.1.15 | BBD37_RS03160 and BBD37_RS03135 | -
AGPAT141: 1-tetradec-7-enoyl-sn-glycerol 3-phosphate O-acyltransferase (n-C14:1) | 1-tetradec-7-enoyl-sn-glycerol 3-phosphate + cis-tetradec-7-enoyl-[acyl-carrier protein] (n-C14:1) => 1,2-ditetradec-7-enoyl-sn-glycerol 3-phosphate + acyl carrier protein | cytosol | 2.3.1.51 | BBD37_RS02700 | -
LPLIPAL1A141: Lysophospholipase L1 (2-acylglycerophosphotidate, n-C14:1) | 1-tetradec-7-enoyl-sn-glycerol 3-phosphate + H2O => tetradecenoate (n-C14:1) + Glycerol 3-phosphate + H+ | cytosol | 3.1.1.5 | BBD37_RS07685 | -
G3PAT160: glycerol-3-phosphate acyltransferase (C16:0) | Glycerol 3-phosphate + Palmitoyl-ACP (n-C16:0ACP) => 1-hexadecanoyl-sn-glycerol 3-phosphate + acyl carrier protein | cytosol | 2.3.1.15 | BBD37_RS03160 and BBD37_RS03135 | -
AGPAT160: 1-hexadecanoyl-sn-glycerol 3-phosphate O-acyltransferase (n-C16:0) | 1-hexadecanoyl-sn-glycerol 3-phosphate + Palmitoyl-ACP (n-C16:0ACP) => acyl carrier protein + 1,2-dihexadecanoyl-sn-glycerol 3-phosphate | cytosol | 2.3.1.51 | BBD37_RS02700 | -
LPLIPAL1A160: Lysophospholipase L1 (2-acylglycerophosphotidate, n-C16:0) | 1-hexadecanoyl-sn-glycerol 3-phosphate + H2O => Glycerol 3-phosphate + H+ + Hexadecanoate (n-C16:0) | cytosol | 3.1.1.5 | BBD37_RS07685 | -
G3PAT161: glycerol-3-phosphate acyltransferase (C16:1) | Glycerol 3-phosphate + cis-hexadec-9-enoyl-[acyl-carrier protein] (n-C16:1) => 1-hexadec-9-enoyl-sn-glycerol 3-phosphate + acyl carrier protein | cytosol | 2.3.1.15 | BBD37_RS03135 and BBD37_RS03160 | -
AGPAT161: 1-hexadec-7-enoyl-sn-glycerol 3-phosphate O-acyltransferase (n-C16:1) | 1-hexadec-9-enoyl-sn-glycerol 3-phosphate + cis-hexadec-9-enoyl-[acyl-carrier protein] (n-C16:1) => 1,2-dihexadec-9-enoyl-sn-glycerol 3-phosphate + acyl carrier protein | cytosol | 2.3.1.51 | BBD37_RS02700 | -
LPLIPAL1A161: Lysophospholipase L1 (2-acylglycerophosphotidate, n-C16:1) | 1-hexadec-9-enoyl-sn-glycerol 3-phosphate + H2O => Glycerol 3-phosphate + H+ + Hexadecenoate (n-C16:1) | cytosol | 3.1.1.5 | BBD37_RS07685 | -
G3PAT180: glycerol-3-phosphate acyltransferase (C18:0) | Glycerol 3-phosphate + Octadecanoyl-ACP (n-C18:0ACP) => 1-octadecanoyl-sn-glycerol 3-phosphate + acyl carrier protein | cytosol | 2.3.1.15 | BBD37_RS03135 and BBD37_RS03160 | -
AGPAT180: 1-octadecanoyl-sn-glycerol 3-phosphate O-acyltransferase (n-C18:0) | Octadecanoyl-ACP (n-C18:0ACP) + 1-octadecanoyl-sn-glycerol 3-phosphate => acyl carrier protein + 1,2-dioctadecanoyl-sn-glycerol 3-phosphate | cytosol | 2.3.1.51 | BBD37_RS02700 | -
LPLIPAL1A180: Lysophospholipase L1 (2-acylglycerophosphotidate, n-C18:0) | 1-octadecanoyl-sn-glycerol 3-phosphate + H2O => Glycerol 3-phosphate + H+ + octadecanoate (n-C18:0) | cytosol | 3.1.1.5 | BBD37_RS07685 | -
G3PAT181: glycerol-3-phosphate acyltransferase (C18:1) | Glycerol 3-phosphate + cis-octadec-11-enoyl-[acyl-carrier protein] (n-C18:1) => 1-octadec-11-enoyl-sn-glycerol 3-phosphate + acyl carrier protein | cytosol | 2.3.1.15 | BBD37_RS03160 and BBD37_RS03135 | -
AGPAT181: 1-octadec-7-enoyl-sn-glycerol 3-phosphate O-acyltransferase (n-C18:1) | 1-octadec-11-enoyl-sn-glycerol 3-phosphate + cis-octadec-11-enoyl-[acyl-carrier protein] (n-C18:1) => 1,2-dioctadec-11-enoyl-sn-glycerol 3-phosphate + acyl carrier protein | cytosol | 2.3.1.51 | BBD37_RS02700 | -
LPLIPAL1A181: Lysophospholipase L1 (2-acylglycerophosphotidate, n-C18:1) | 1-octadec-11-enoyl-sn-glycerol 3-phosphate + H2O => Glycerol 3-phosphate + H+ + octadecenoate (n-C18:1) | cytosol | 3.1.1.5 | BBD37_RS07685 | -
G3PD1: Glycerol-3-Phosphate Dehydrogenase (NAD) | Glycerol 3-phosphate + NAD+ <=> Dihydroxyacetone phosphate + H+ + NADH | cytosol | 1.1.1.94 | BBD37_RS06005 | -
IAPDGK: anteisopentadecanoyl-Diacylglycerol kinase | 1,2-Dianteisopentadecanoyl-sn-glycerol + ATP => ADP + H+ + 1,2-dianteisopentadecanoyl-sn-glycerol 3-phosphate (12-methyl-tetradecanoyl, anteiso-C15) | cytosol | 2.7.1.107 | BBD37_RS07035 | -
IHXDGK: isohexadecanoyl-Diacylglycerol kinase | 1,2-Diisohexadecanoyl-sn-glycerol + ATP => ADP + H+ + 1,2-diisohexadecanoyl-sn-glycerol 3-phosphate (14-methyl-pentadecanoyl, iso-C16) | cytosol | 2.7.1.107 | BBD37_RS07035 | -
IPDGK: isopentadecanoyl-Diacylglycerol kinase | 1,2-Diisopentadecanoyl-sn-glycerol + ATP => ADP + H+ + 1,2-diisopentadecanoyl-sn-glycerol 3-phosphate (13-methyl-tetradecanoyl, iso-C15) | cytosol | 2.7.1.107 | BBD37_RS07035 | -
ITDGK: isotetradecanoyl-Diacylglycerol kinase | 1,2-Diisotetradecanoyl-sn-glycerol + ATP => ADP + H+ + 1,2-diisotetradecanoyl-sn-glycerol 3-phosphate (12-methyl-tridecanoyl, iso-C14) | cytosol | 2.7.1.107 | BBD37_RS07035 | -
LPLIPAL1E120: Lysophospholipase L1 (2-acylglycerophosphoethanolamine, n-C12:0) | 1-Acyl-sn-glycero-3-phosphoethanolamine (n-C12:0) + H2O => laurate + sn-Glycero-3-phosphoethanolamine + H+ | cytosol | 3.1.1.5 | BBD37_RS07685 | -
GPDDA2: Glycerophosphodiester phosphodiesterase (Glycerophosphoethanolamine) | sn-Glycero-3-phosphoethanolamine + H2O => Ethanolamine + Glycerol 3-phosphate + H+ | cytosol | 3.1.4.46 | BBD37_RS10910 or BBD37_RS01725 | -
LPLIPAL1E140: Lysophospholipase L1 (2-acylglycerophosphoethanolamine, n-C14:0) | 1-Acyl-sn-glycero-3-phosphoethanolamine (n-C14:0) + H2O => sn-Glycero-3-phosphoethanolamine + H+ + tetradecanoate (n-C14:0) | cytosol | 3.1.1.5 | BBD37_RS07685 | -
LPLIPAL1E141: Lysophospholipase L1 (2-acylglycerophosphoethanolamine, n-C14:1) | 1-Acyl-sn-glycero-3-phosphoethanolamine (n-C14:1) + H2O => sn-Glycero-3-phosphoethanolamine + H+ + tetradecenoate (n-C14:1) | cytosol | 3.1.1.5 | BBD37_RS07685 | -
LPLIPAL1E160: Lysophospholipase L1 (2-acylglycerophosphoethanolamine, n-C16:0) | 1-Acyl-sn-glycero-3-phosphoethanolamine (n-C16:0) + H2O => sn-Glycero-3-phosphoethanolamine + H+ + Hexadecanoate (n-C16:0) | cytosol | 3.1.1.5 | BBD37_RS07685 | -
LPLIPAL1E161: Lysophospholipase L1 (2-acylglycerophosphoethanolamine, n-C16:1) | 1-Acyl-sn-glycero-3-phosphoethanolamine (n-C16:1) + H2O => sn-Glycero-3-phosphoethanolamine + H+ + Hexadecenoate (n-C16:1) | cytosol | 3.1.1.5 | BBD37_RS07685 | -
LPLIPAL1E180: Lysophospholipase L1 (2-acylglycerophosphoethanolamine, n-C18:0) | 1-Acyl-sn-glycero-3-phosphoethanolamine (n-C18:0) + H2O => sn-Glycero-3-phosphoethanolamine + H+ + octadecanoate (n-C18:0) | cytosol | 3.1.1.5 | BBD37_RS07685 | -
LPLIPAL1E181: Lysophospholipase L1 (2-acylglycerophosphoethanolamine, n-C18:1) | 1-Acyl-sn-glycero-3-phosphoethanolamine (n-C18:1) + H2O => sn-Glycero-3-phosphoethanolamine + H+ + octadecenoate (n-C18:1) | cytosol | 3.1.1.5 | BBD37_RS07685 | -
LPLIPAL1G120: Lysophospholipase L1 (2-acylglycerophosphoglycerol, n-C12:0) | 1-Acyl-sn-glycero-3-phosphoglycerol (n-C12:0) + H2O => laurate + Glycerophosphoglycerol + H+ | cytosol | 3.1.1.5 | BBD37_RS07685 | -
GPDDA4: Glycerophosphodiester phosphodiesterase (Glycerophosphoglycerol) | Glycerophosphoglycerol + H2O => Glycerol 3-phosphate + Glycerol + H+ | cytosol | 3.1.4.46 | BBD37_RS10910 or BBD37_RS01725 | -
LPLIPAL1G140: Lysophospholipase L1 (2-acylglycerophosphoglycerol, n-C14:0) | 1-Acyl-sn-glycero-3-phosphoglycerol (n-C14:0) + H2O => Glycerophosphoglycerol + H+ + tetradecanoate (n-C14:0) | cytosol | 3.1.1.5 | BBD37_RS07685 | -
LPLIPAL1G141: Lysophospholipase L1 (2-acylglycerophosphoglycerol, n-C14:1) | 1-Acyl-sn-glycero-3-phosphoglycerol (n-C14:1) + H2O => Glycerophosphoglycerol + H+ + tetradecenoate (n-C14:1) | cytosol | 3.1.1.5 | BBD37_RS07685 | -
LPLIPAL1G160: Lysophospholipase L1 (2-acylglycerophosphoglycerol, n-C16:0) | 1-Acyl-sn-glycero-3-phosphoglycerol (n-C16:0) + H2O => Glycerophosphoglycerol + H+ + Hexadecanoate (n-C16:0) | cytosol | 3.1.1.5 | BBD37_RS07685 | -
LPLIPAL1G161: Lysophospholipase L1 (2-acylglycerophosphoglycerol, n-C16:1) | 1-Acyl-sn-glycero-3-phosphoglycerol (n-C16:1) + H2O => Glycerophosphoglycerol + H+ + Hexadecenoate (n-C16:1) | cytosol | 3.1.1.5 | BBD37_RS07685 | -
LPLIPAL1G180: Lysophospholipase L1 (2-acylglycerophosphoglycerol, n-C18:0) | 1-Acyl-sn-glycero-3-phosphoglycerol (n-C18:0) + H2O => Glycerophosphoglycerol + H+ + octadecanoate (n-C18:0) | cytosol | 3.1.1.5 | BBD37_RS07685 | -
LPLIPAL1G181: Lysophospholipase L1 (2-acylglycerophosphoglycerol, n-C18:1) | 1-Acyl-sn-glycero-3-phosphoglycerol (n-C18:1) + H2O => Glycerophosphoglycerol + H+ + octadecenoate (n-C18:1) | cytosol | 3.1.1.5 | BBD37_RS07685 | -
LPLIPAL2A120: Lysophospholipase L2 (2-acylglycerophosphotidate, n-C12:0) | 2-dodecanoyl-sn-glycerol 3-phosphate + H2O => laurate + Glycerol 3-phosphate + 2 H+ | cytosol | 3.1.1.5 | BBD37_RS07685 | -
LPLIPAL2A140: Lysophospholipase L2 (2-acylglycerophosphotidate, n-C14:0) | 2-tetradecanoyl-sn-glycerol 3-phosphate + H2O => Glycerol 3-phosphate + 2 H+ + tetradecanoate (n-C14:0) | cytosol | 3.1.1.5 | BBD37_RS07685 | -
LPLIPAL2A141: Lysophospholipase L2 (2-acylglycerophosphotidate, n-C14:1) | 2-tetradec-7-enoyl-sn-glycerol 3-phosphate + H2O => Glycerol 3-phosphate + 2 H+ + tetradecenoate (n-C14:1) | cytosol | 3.1.1.5 | BBD37_RS07685 | -
LPLIPAL2A160: Lysophospholipase L2 (2-acylglycerophosphotidate, n-C16:0) | 2-hexadecanoyl-sn-glycerol 3-phosphate + H2O => Glycerol 3-phosphate + 2 H+ + Hexadecanoate (n-C16:0) | cytosol | 3.1.1.5 | BBD37_RS07685 | -
LPLIPAL2A161: Lysophospholipase L2 (2-acylglycerophosphotidate, n-C16:1) | 2-hexadec-9-enoyl-sn-glycerol 3-phosphate + H2O => Glycerol 3-phosphate + 2 H+ + Hexadecenoate (n-C16:1) | cytosol | 3.1.1.5 | BBD37_RS07685 | -
LPLIPAL2A180: Lysophospholipase L2 (2-acylglycerophosphotidate, n-C18:0) | 2-octadecanoyl-sn-glycerol 3-phosphate + H2O => Glycerol 3-phosphate + 2 H+ + octadecanoate (n-C18:0) | cytosol | 3.1.1.5 | BBD37_RS07685 | -
LPLIPAL2A181: Lysophospholipase L2 (2-acylglycerophosphotidate, n-C18:1) | 2-octadec-11-enoyl-sn-glycerol 3-phosphate + H2O => Glycerol 3-phosphate + 2 H+ + octadecenoate (n-C18:1) | cytosol | 3.1.1.5 | BBD37_RS07685 | -
LPLIPAL2E120: Lysophospholipase L2 (2-acylglycerophosphoethanolamine, n-C12:0) | 2-Acyl-sn-glycero-3-phosphoethanolamine (n-C12:0) + H2O => laurate + sn-Glycero-3-phosphoethanolamine + H+ | cytosol | 3.1.1.5 | BBD37_RS07685 | -
LPLIPAL2E140: Lysophospholipase L2 (2-acylglycerophosphoethanolamine, n-C14:0) | 2-Acyl-sn-glycero-3-phosphoethanolamine (n-C14:0) + H2O => sn-Glycero-3-phosphoethanolamine + H+ + tetradecanoate (n-C14:0) | cytosol | 3.1.1.5 | BBD37_RS07685 | -
LPLIPAL2E141: Lysophospholipase L2 (2-acylglycerophosphoethanolamine, n-C14:1) | 2-Acyl-sn-glycero-3-phosphoethanolamine (n-C14:1) + H2O => sn-Glycero-3-phosphoethanolamine + H+ + tetradecenoate (n-C14:1) | cytosol | 3.1.1.5 | BBD37_RS07685 | -
LPLIPAL2E160: Lysophospholipase L2 (2-acylglycerophosphoethanolamine, n-C16:0) | 2-Acyl-sn-glycero-3-phosphoethanolamine (n-C16:0) + H2O => sn-Glycero-3-phosphoethanolamine + H+ + Hexadecanoate (n-C16:0) | cytosol | 3.1.1.5 | BBD37_RS07685 | -
LPLIPAL2E161: Lysophospholipase L2 (2-acylglycerophosphoethanolamine, n-C16:1) | 2-Acyl-sn-glycero-3-phosphoethanolamine (n-C16:1) + H2O => sn-Glycero-3-phosphoethanolamine + H+ + Hexadecenoate (n-C16:1) | cytosol | 3.1.1.5 | BBD37_RS07685 | -
LPLIPAL2E180: Lysophospholipase L2 (2-acylglycerophosphoethanolamine, n-C18:0) | 2-Acyl-sn-glycero-3-phosphoethanolamine (n-C18:0) + H2O => sn-Glycero-3-phosphoethanolamine + H+ + octadecanoate (n-C18:0) | cytosol | 3.1.1.5 | BBD37_RS07685 | -
LPLIPAL2E181: Lysophospholipase L2 (2-acylglycerophosphoethanolamine, n-C18:1) | 2-Acyl-sn-glycero-3-phosphoethanolamine (n-C18:1) + H2O => sn-Glycero-3-phosphoethanolamine + H+ + octadecenoate (n-C18:1) | cytosol | 3.1.1.5 | BBD37_RS07685 | -
LPLIPAL2G120: Lysophospholipase L2 (2-acylglycerophosphoglycerol, n-C12:0) | 2-Acyl-sn-glycero-3-phosphoglycerol (n-C12:0) + H2O => laurate + Glycerophosphoglycerol + H+ | cytosol | 3.1.1.5 | BBD37_RS07685 | -
LPLIPAL2G140: Lysophospholipase L2 (2-acylglycerophosphoglycerol, n-C14:0) | 2-Acyl-sn-glycero-3-phosphoglycerol (n-C14:0) + H2O => Glycerophosphoglycerol + H+ + tetradecanoate (n-C14:0) | cytosol | 3.1.1.5 | BBD37_RS07685 | -
LPLIPAL2G141: Lysophospholipase L2 (2-acylglycerophosphoglycerol, n-C14:1) | 2-Acyl-sn-glycero-3-phosphoglycerol (n-C14:1) + H2O => Glycerophosphoglycerol + H+ + tetradecenoate (n-C14:1) | cytosol | 3.1.1.5 | BBD37_RS07685 | -
LPLIPAL2G160: Lysophospholipase L2 (2-acylglycerophosphoglycerol, n-C16:0) | 2-Acyl-sn-glycero-3-phosphoglycerol (n-C16:0) + H2O => Glycerophosphoglycerol + H+ + Hexadecanoate (n-C16:0) | cytosol | 3.1.1.5 | BBD37_RS07685 | -
LPLIPAL2G161: Lysophospholipase L2 (2-acylglycerophosphoglycerol, n-C16:1) | 2-Acyl-sn-glycero-3-phosphoglycerol (n-C16:1) + H2O => Glycerophosphoglycerol + H+ + Hexadecenoate (n-C16:1) | cytosol | 3.1.1.5 | BBD37_RS07685 | -
LPLIPAL2G180: Lysophospholipase L2 (2-acylglycerophosphoglycerol, n-C18:0) | 2-Acyl-sn-glycero-3-phosphoglycerol (n-C18:0) + H2O => Glycerophosphoglycerol + H+ + octadecanoate (n-C18:0) | cytosol | 3.1.1.5 | BBD37_RS07685 | -
LPLIPAL2G181: Lysophospholipase L2 (2-acylglycerophosphoglycerol, n-C18:1) | 2-Acyl-sn-glycero-3-phosphoglycerol (n-C18:1) + H2O => Glycerophosphoglycerol + H+ + octadecenoate (n-C18:1) | cytosol | 3.1.1.5 | BBD37_RS07685 | -

Genes: BBD37_RS11940, BBD37_RS02700, BBD37_RS00700, BBD37_RS07490, BBD37_RS07375, BBD37_RS07035, BBD37_RS02430, BBD37_RS03160, BBD37_RS03135, BBD37_RS06005, BBD37_RS10910, BBD37_RS01725, BBD37_RS07685, BBD37_RS03060